Phosphatidylcholine Biosynthesis PC(18:2(9Z,12Z)/14:1(9Z)) (SMP0166450, PW168119)

Organism: Rattus norvegicus
Category: Metabolite Pathway / Metabolic
Propagated by homology from PW015319

Description:
Phosphatidylcholines (PC) are a class of phospholipids that incorporate a phosphocholine headgroup into a diacylglycerol backbone. They are the most abundant phospholipid in eukaryotic cell membranes and has both structural and signalling roles. In eukaryotes, there exist two phosphatidylcholine biosynthesis pathways: the Kennedy pathway and the methylation pathway. The Kennedy pathway begins with the direct phosphorylation of free choline into phosphocholine followed by conversion into CDP-choline and subsequently phosphatidylcholine. It is the major synthesis route in animals. The methylation pathway involves the 3 successive methylations of phosphatidylethanolamine to form phosphatidylcholine. The first reaction of the Kennedy pathway involves the cytosol-localized enzyme choline/ethanolamine kinase catalyzing the conversion of choline into phosphocholine. Second, choline-phosphate cytidylyltransferase, localized to the endoplasmic reticulum membrane, catalyzes the conversion of phosphocholine to CDP-choline. Last, choline/ethanolaminephosphotransferase catalyzes phosphatidylcholine biosynthesis from CDP-choline. It requires either magnesium or manganese ions as cofactors. A parallel Kennedy pathway forms phosphatidylethanolamine from ethanolamine - the only difference being a different enzyme, ethanolamine-phosphate cytidylyltransferase, catalyzing the second step. Phosphatidylethanolamine is also synthesized from phosphatidylserine in the mitochondrial membrane by phosphatidylserine decarboxylase. Phosphatidylethanolamine funnels into the methylation pathway in which phosphatidylethanolamine N-methyltransferase (PEMT) then catalyzes three sequential N-methylation steps to convert phosphatidylethanolamine to phosphatidylcholine. PEMT uses S-adenosyl-L-methionine as a methyl donor.

Reactions among these elements:
1. Ethanolamine + Adenosine triphosphate => O-Phosphoethanolamine + Adenosine diphosphate + Hydrogen Ion; catalyst: Choline/ethanolamine kinase (Chka)
2. Cytidine triphosphate + O-Phosphoethanolamine => Pyrophosphate + CDP-ethanolamine; catalyst: Ethanolamine-phosphate cytidylyltransferase (Pcyt2)
3. CDP-ethanolamine + DG(18:2(9Z,12Z)/14:1(9Z)/0:0) => Cytidine monophosphate + PE(18:2(9Z,12Z)/14:1(9Z)); catalyst: Choline/ethanolaminephosphotransferase
4. S-Adenosylmethionine + PE(18:2(9Z,12Z)/14:1(9Z)) => S-Adenosylhomocysteine + PE-NMe(18:2(9Z,12Z)/14:1(9Z)); catalyst: Phosphatidylethanolamine N-methyltransferase
5. PE-NMe(18:2(9Z,12Z)/14:1(9Z)) + S-Adenosylmethionine => PE-NMe2(18:2(9Z,12Z)/14:1(9Z)) + S-Adenosylhomocysteine; catalyst: Phosphatidylethanolamine N-methyltransferase
6. S-Adenosylmethionine + PE-NMe2(18:2(9Z,12Z)/14:1(9Z)) => S-Adenosylhomocysteine + PC(18:2(9Z,12Z)/14:1(9Z)); catalyst: Phosphatidylethanolamine N-methyltransferase
7. Choline + Adenosine triphosphate => Phosphorylcholine + Adenosine diphosphate; catalyst: Choline/ethanolamine kinase (Chka)
8. Phosphorylcholine + Cytidine triphosphate + Hydrogen Ion => CDP-Choline + Pyrophosphate; catalyst: Choline-phosphate cytidylyltransferase (Pcyt1a)
9. CDP-Choline + DG(18:2(9Z,12Z)/14:1(9Z)/0:0) => Cytidine monophosphate + Hydrogen Ion + PC(18:2(9Z,12Z)/14:1(9Z)); catalyst: Choline/ethanolaminephosphotransferase
10. Phosphorylcholine => CDP-Choline; catalyst: Choline-phosphate cytidylyltransferase A (Pcyt2)
11. PS(18:2(9Z,12Z)/14:1(9Z)) => PE(18:2(9Z,12Z)/14:1(9Z)) + Carbon dioxide; catalyst: Phosphatidylserine decarboxylase

Proteins:
Ethanolamine-phosphate cytidylyltransferase (Pcyt2, Q6AZ30); Ethanolamine-phosphate cytidylyltransferase (Pcyt2, O88637); Phosphatidylethanolamine N-methyltransferase (Pemt, Q08388); Phosphatidylethanolamine N-methyltransferase (Pemt, Q5BK89); Choline-phosphate cytidylyltransferase; Choline/ethanolamine kinase; Choline/EthanolaminePhosphoTransferase

Genes in the diagram:
Pcyt1b, Etnk2, Selenoi, Pisd

Metabolites:
Adenosine diphosphate; Adenosine triphosphate; Carbon dioxide; CDP-Choline; CDP-ethanolamine; Choline; Cytidine monophosphate; Cytidine triphosphate; DG(18:2(9Z,12Z)/14:1(9Z)/0:0); Ethanolamine; Hydrogen Ion; O-Phosphoethanolamine; PC(18:2(9Z,12Z)/14:1(9Z)); PE(18:2(9Z,12Z)/14:1(9Z)); PE-NMe(18:2(9Z,12Z)/14:1(9Z)); PE-NMe2(18:2(9Z,12Z)/14:1(9Z)); Phosphorylcholine; PS(18:2(9Z,12Z)/14:1(9Z)); Pyrophosphate; S-Adenosylhomocysteine; S-Adenosylmethionine

References:
PMID 10493918, PMID 15489334, PMID 22673903, PMID 15057822, PMID 15632090